AGORA2 Streptococcus mitis bv 2 str F0392, a genome-scale metabolic model of Streptococcus mitis bv 2 str F0392: subsystems with one or two reactions

Benzoate degradation
- 2-Hydroxymuconate ⇌ 4-Oxalocrotonate in the cytosol. 4-oxalocrotonate tautomerase (EC 5.3.2.6), encoded by HMPREF9178_RS03315.
- 2-Carboxy-2,5-dihydro-5-oxofuran-2-acetate + H+ → 5-Oxo-4,5-dihydrofuran-2-acetate + CO2 in the cytosol. 4-carboxymuconolactone decarboxylase (EC 4.1.1.44), encoded by WP_000076565.1.

Carbon fixation pathways in prokaryotes
- 3-hydroxypropanoyl-CoA(4-) ⇌ H2O + acryloyl-CoA(4-) in the cytosol. 3-Hydroxypropionyl-CoA hydro-lyase, encoded by WP_001015593.1.

Steroid metabolism
- Acetyl-CoA + cortisol ⇌ CoA + Hydrocortisone acetate in the cytosol. Acetyl-CoA:cortisol O-acetyltransferase, encoded by WP_000539957.1.

Butanoate metabolism
- (S)-2-Acetolactate + H+ → (R)-Acetoin + CO2 in the cytosol. acetolactate decarboxylase (EC 4.1.1.5), encoded by HMPREF9178_RS04995 or WP_000375400.1.
- (R)-Acetoin + CoA + NAD+ ⇌ Acetaldehyde + Acetyl-CoA + H+ + NADH in the cytosol. acetoin dehydrogenase complex (EC 2.3.1.190), encoded by HMPREF9178_RS03830 and HMPREF9178_RS03825 and HMPREF9178_RS03815 and HMPREF9178_RS03820.

Biotin metabolism
- Holocarboxylase (biotin covalent bound to Lys residue of apoC) + ATP + Bicarbonate → ADP + Carboxybiotin-carboxyl-carrier protein + H+ + phosphate in the cytosol. biotin-carboxyl-carrier-protein:carbon-dioxide ligase (ADP-forming), encoded by (unknown gene and HMPREF9178_RS10675 and HMPREF9178_RS06690 and HMPREF9178_RS06700) or WP_000099006.1.

Atrazine degradation
- Biuret + H2O ⇌ Allophanate + Ammonium in the cytosol. biuret amidohydrolase, encoded by WP_001272965.1 or WP_000412240.1 or HMPREF9178_RS05270 or HMPREF9178_RS11475.
- Biuret + H2O + H+ ⇌ CO2 + Ammonium + Urea in the cytosol. Biuret amidohydrolase, encoded by WP_000412240.1 or HMPREF9178_RS05270 or WP_001272965.1 or HMPREF9178_RS11475.

C5-branched dibasic acid metabolism
- (3S)-Citryl-CoA ⇌ Acetyl-CoA + H+ + Oxaloacetate in the cytosol. (3S)-citryl-CoA oxaloacetate-lyase (acetyl-CoA-forming), encoded by HMPREF9178_RS10920 or WP_001291671.1.
- 2-Oxobutanoate + CO2 ⇌ H+ + Methyloxaloacetate in the cytosol. methyloxaloacetate carboxy-lyase (2-oxobutanoate-forming), encoded by WP_000373464.1 or HMPREF9178_RS06840.

Toluene degradation
- 4-Methylmuconolactone ⇌ 3-Methylmuconolactone in the cytosol. 4-Carboxymethyl-4-methylbut-2-en-1,4-olide methylmutase, encoded by WP_000805596.1.

Heme synthesis
- Coproporphyrinogen III + 2 H+ + O2 → 2 CO2 + 2 H2O + Protoporphyrinogen IX in the cytosol. Coproporphyrinogen Oxidase (O2 Required) (EC 1.3.3.3), encoded by HMPREF9178_RS05075.
- Fe2+ + Protoporphyrin → 2 H+ + Protoheme in the cytosol. Ferrochelatase, Cytosol, encoded by HMPREF9178_RS03275.

Nucleotide sugar metabolism
- CDP-3,6-dideoxy-D-glucose ⇌ CDP-3,6-dideoxy-D-mannose in the cytosol. CDP-3,6-dideoxy-D-glucose 2-epimerase, encoded by WP_000702706.1 or HMPREF9178_RS06900.
- ATP + alpha-D-Ribose 5-phosphate ⇌ ADP + H+ + D-Ribose 1,5-bisphosphate in the cytosol. ATP:D-ribose-5-phosphate 1-phosphotransferase, encoded by WP_000068126.1 or HMPREF9178_RS03320.

Heparan sulfate degradation
- H2O + Lactulose → D-Fructose + D-Galactose in the cytosol. B-galactosidase (Lactulose), encoded by 768726.4.1143_15.peg.

Lipopolysaccharide biosynthesis
- phosphate + Sucrose ⇌ D-Fructose + D-Glucose 1-phosphate in the cytosol. Glucosyltransferase IV, reversible (EC 2.4.1.-), encoded by WP_000586668.1 or HMPREF9178_RS10705.
- CTP + 3-Deoxy-D-manno-2-octulosonate → CMP-3-deoxy-D-manno-octulosonate + Diphosphate in the cytosol. 3-deoxy-manno-octulosonate cytidylyltransferase (EC 2.7.7.38), encoded by HMPREF9178_RS09665 or WP_000159124.1.

tRNA Charging
- ATP + L-glutamate + tRNA (Glu) → AMP + L-Glutamyl-tRNA(Glu) + Diphosphate in the cytosol. Glutamyl-tRNA synthetase (EC 6.1.1.17), encoded by HMPREF9178_RS07820.

Geraniol degradation
- H2O + NAD+ + trans-Citral ⇌ Geranic acid + 2 H+ + NADH in the cytosol. geranial:NAD+ oxidoreductase, encoded by HMPREF9178_RS03300 or WP_000542466.1.
- 3-Hydroxy-3-(4-methylpent-3-en-1-yl)glutaryl-CoA ⇌ 7-Methyl-3-oxo-6-octenoyl-CoA + Acetate in the cytosol. 3-hydroxy-3-(4-methylpent-3-en-1-yl)glutaryl-CoA acetate-lyase, encoded by WP_001281473.1 or HMPREF9178_RS05560.

Glycosphingolipid metabolism
- gibberellin A1(1-) + H2O → GA2 + D-Galactose in the cytosol. Beta-Galactosidase (EC 3.2.1.23), encoded by WP_000196616.1 or HMPREF9178_RS08260 or HMPREF9178_RS10980 or WP_000410710.1.

Biosynthesis of siderophore group nonribosomal peptides
- H2O + Isochorismate → 2,3-Dihydro-2,3-dihydroxybenzoate + Pyruvate in the cytosol. isochorismatase (EC 3.3.2.1), encoded by WP_001029641.1.

Taurine and hypotaurine metabolism
- L-cysteate(1-) + H+ → CO2 + Taurine in the cytosol. 3-Sulfoalanine Carboxy-Lyase (EC 4.1.1.15, 4.1.1.29), encoded by HMPREF9178_RS03690 or WP_000732154.1.
- H2O + Hypotaurine + NAD+ ⇌ H+ + NADH + Taurine in the cytosol. Hypotaurine:NAD+ Oxidoreductase, encoded by WP_001209553.1.

Ascorbate and aldarate metabolism
- L-gulono-1,4-lactone + H2O ⇌ L-gulonate + H+ in the cytosol. L-Gulono-1,4-lactone lactonohydrolase, encoded by WP_000163942.1.

Histone phosphorylation
- Protein serine ⇌ [Protein]-D-serine in the cytosol. [Protein]-L-serine epimerase, encoded by WP_000370379.1 or HMPREF9178_RS10220.
- ATP + Protein histidine → ADP + H+ + Protein N-pros-phosphohistidine in the cytosol. ATP:protein-L-histidine N(pi)-phosphotransferase, encoded by HMPREF9178_RS07415 or WP_000167801.1.

Limonene and pinene degradation
- cis-2-Methyl-5-isopropylhexa-2,5-dienal + H2O + NAD+ ⇌ cis-2-Methyl-5-isopropylhexa-2,5-dienoic acid + 2 H+ + NADH in the cytosol. cis-2-Methyl-5-isopropylhexa-2,5-dienal dehydrogenase, encoded by WP_000542466.1 or HMPREF9178_RS03300.
- H2O + NAD+ + trans-2-Methyl-5-isopropylhexa-2,5-dienal ⇌ 2 H+ + NADH + trans-2-Methyl-5-isopropylhexa-2,5-dienoic acid in the cytosol. trans-2-Methyl-5-isopropylhexa-2,5-dienal dehydrogenase, encoded by WP_000542466.1 or HMPREF9178_RS03300.

Primary amine metabolism
- H2O + N-Methyl-2-oxoglutaramate ⇌ 2-Oxoglutarate + methylammonium in the cytosol. N-Methyl-2-oxoglutaramate methylamidohydrolase, encoded by WP_000653452.1 or WP_000726996.1.

Unassigned
- H+ + Oxaloacetate → CO2 + Pyruvate in the cytosol. Oxaloacetate Decarboxylase (EC 1.1.1.38, 1.1.1.40, 4.1.1.-, 4.1.1.3), encoded by HMPREF9178_RS06840 or WP_000373464.1.
- ATP + D-glycerate → 3-Phospho-D-glycerate + ADP + H+ in the cytosol. ATP:(R)-Glycerate 3-Phosphotransferase Ec:2.7.1.31, encoded by HMPREF9178_RS10430 or HMPREF9178_RS08080 or HMPREF9178_RS03900 or WP_000706403.1.

Cyanoamino acid metabolism
- (Z)-Phenylacetaldehyde oxime ⇌ Benzyl cyanide + H2O in the cytosol. (Z)-phenylacetaldehyde-oxime hydro-lyase, encoded by HMPREF9178_RS05610 or WP_000648060.1.

Oxidative phosphorylation
- H2O + Diphosphate → H+ + 2 phosphate in the cytosol. Inorganic Diphosphatase (EC 3.6.1.1), encoded by WP_000036038.1 or HMPREF9178_RS05190.

Lipoate metabolism
- ATP + Lipoate ⇌ lipoyl-AMP(1-) + Diphosphate in the cytosol. RE1944 (EC 2.3.1.65), encoded by HMPREF9178_RS03810.

Selenoamino acid metabolism
- H2O + Se-Adenosylselenohomocysteine → Adenosine + Selenohomocysteine in the cytosol. Se-Adenosylselenohomocysteine Hydrolase (EC 3.3.1.1), encoded by WP_001029641.1.

ROS detoxification
- 2 H+ + 2 superoxide → Hydrogen peroxide + O2 in the cytosol. Superoxide Dismutase (EC 1.15.1.1), encoded by HMPREF9178_RS04775.
- Hydrogen peroxide + Reduced thioredoxin → 2 H2O + Oxidized thioredoxin in the cytosol. hydrogen peroxide reductase (thioredoxin) (EC 1.11.1.7), encoded by HMPREF9178_RS05710 or WP_000755588.1.

Others
- ATP + Dephospho-CoA + H+ ⇌ Adenine + 2-(5-triphosphoribosyl)-3-dephospho-CoA in the cytosol. triphosphoribosyl-dephospho-CoA synthase, encoded by HMPREF9178_RS11185 or WP_001167183.1 or HMPREF9178_RS11625 or WP_025169005.1.
- H2O + Peptide-L-methionine + Oxidized thioredoxin ⇌ Peptide-L-methionine (R)-S-oxide + Reduced thioredoxin in the cytosol. Peptide-methionine thioredoxin-disulfide S-oxidoreductase, encoded by HMPREF9178_RS02875 or HMPREF9178_RS04825.

CoA catabolism
- N-[(R)-pantothenoyl]-L-cysteinate + ATP ⇌ N-((R)-4-Phosphopantothenoyl)-L-cysteine + ADP + H+ in the cytosol. ATP:Pantothenate 4-Phosphotransferase (EC 2.7.1.33), encoded by HMPREF9178_RS04610.

Bile acid synthesis
- NAD+ + 5beta-cholestane-3alpha,7alpha,26-triol ⇌ H+ + NADH + 3alpha,7alpha-dihydroxy-5beta-cholestan-26-al in the cytosol. Alcohol Dehydrogenase Bile Acid Biosynthesis, encoded by HMPREF9178_RS07370.